One subsystem of 1262818.0 (lanl/friendlyNets), a genome-scale metabolic model of Clostridium sp. CAG:533: 3 reactions and 1 gene.
The model file names no subsystems; reactions are grouped by the subsystem or pathway that their identifiers have in BiGG, VMH, KEGG or MetaCyc, so a group may be only a fragment of its pathway.

1. N-Ribosylnicotinamide:orthophosphate ribosyltransferase, EC 2.4.2.1
   N-Ribosylnicotinamide + Phosphate <=> Nicotinamide + H+ + Ribose 1-phosphate  (cytosol)
   Genes: CDA52472.1

2. Nicotinate D-ribonucleoside:orthophosphate ribosyltransferase, EC 2.4.2.1
   Nicotinate D-ribonucleoside + Phosphate <=> Niacin + H+ + Ribose 1-phosphate  (cytosol)
   Genes: CDA52472.1

3. ATP:beta-D-ribosylnicotinate 5-phosphotransferase, EC 2.7.1.173, 2.7.1.22
   ATP + Nicotinate D-ribonucleoside => ADP + H+ + Nicotinate ribonucleotide  (cytosol)

Subsystem: Nicotinate and nicotinamide metabolism